A KEGG organism pathway
Organism: Cryptococcus deneoformans JEC21 (Eukaryotes > Fungi > Basidiomycetes > Tremellomycetes)
Projected from a reference pathway through KEGG orthologs, so not all of it need apply to this organism.

Reaction sequence 1
(1) beta-D-Glucose 6-phosphate => D-Glucono-1,5-lactone 6-phosphate. beta-D-Glucose 6-phosphate + NADP+ <=> D-Glucono-1,5-lactone 6-phosphate + NADPH + H+ (R02736, EC 1.1.1.363, 1.1.1.49). Catalysed by glucose-6-phosphate 1-dehydrogenase: CNG03280. Alternatively: beta-D-Glucose 6-phosphate + NAD+ <=> D-Glucono-1,5-lactone 6-phosphate + NADH + H+ (R10907, EC 1.1.1.363). Catalysed by glucose-6-phosphate 1-dehydrogenase: CNG03280.
(2) D-Glucono-1,5-lactone 6-phosphate => 6-Phospho-D-gluconate. D-Glucono-1,5-lactone 6-phosphate + H2O <=> 6-Phospho-D-gluconate (R02035, EC 3.1.1.31). Catalysed by 6-phosphogluconolactonase: CND03390, CNE04030.
(3) 6-Phospho-D-gluconate => D-Ribulose 5-phosphate. 6-Phospho-D-gluconate + NADP+ <=> D-Ribulose 5-phosphate + CO2 + NADPH + H+ (R01528, EC 1.1.1.44). Catalysed by 6-phosphogluconate dehydrogenase: CNK01050. Alternatively: 6-Phospho-D-gluconate + NAD+ <=> D-Ribulose 5-phosphate + CO2 + NADH + H+ (R10221, EC 1.1.1.343). Catalysed by 6-phosphogluconate dehydrogenase: CNK01050.
(4) D-Ribulose 5-phosphate <=> D-Xylulose 5-phosphate (R01529, EC 5.1.3.1). Catalysed by ribulose-phosphate 3-epimerase: CNA06630.
(5) From the product of step 3: D-Ribulose 5-phosphate <=> D-Ribose 5-phosphate. D-Ribose 5-phosphate <=> D-Ribulose 5-phosphate (R01056, EC 5.3.1.6). Catalysed by ribose 5-phosphate isomerase A: CND05060; ribose 5-phosphate isomerase B: CNA08060.
(6) D-Ribose 5-phosphate + D-Xylulose 5-phosphate <=> Sedoheptulose 7-phosphate + D-Glyceraldehyde 3-phosphate. Sedoheptulose 7-phosphate + D-Glyceraldehyde 3-phosphate <=> D-Ribose 5-phosphate + D-Xylulose 5-phosphate (R01641, EC 2.2.1.1). Catalysed by transketolase: CND00940.
(7) Sedoheptulose 7-phosphate + D-Glyceraldehyde 3-phosphate <=> D-Erythrose 4-phosphate + D-Fructose 6-phosphate (R08575, EC 2.2.1.2). Catalysed by transaldolase: CNB05080, CNK03170.
(8) D-Erythrose 4-phosphate + D-Xylulose 5-phosphate <=> D-Fructose 6-phosphate + D-Glyceraldehyde 3-phosphate. D-Fructose 6-phosphate + D-Glyceraldehyde 3-phosphate <=> D-Erythrose 4-phosphate + D-Xylulose 5-phosphate (R01067, EC 2.2.1.1). Catalysed by transketolase: CND00940.
(9) D-Fructose 6-phosphate <=> alpha-D-Glucose 6-phosphate. alpha-D-Glucose 6-phosphate <=> D-Fructose 6-phosphate (R13199, EC 5.3.1.9). Catalysed by glucose-6-phosphate isomerase: CNB04050.
(10) alpha-D-Glucose 6-phosphate <=> beta-D-Glucose 6-phosphate (R02739, EC 5.3.1.9). Catalysed by glucose-6-phosphate isomerase: CNB04050.

Reaction sequence 2
(1) alpha-D-Glucose => alpha-D-Glucose 6-phosphate. ATP + alpha-D-Glucose <=> ADP + alpha-D-Glucose 6-phosphate (R01786, EC 2.7.1.1). Catalysed by hexokinase: CNB02660, CNH01400.
(2) alpha-D-Glucose 6-phosphate <=> D-Fructose 6-phosphate. Reaction R13199 (CNB04050), as in step 9 of reaction sequence 1.
(3) D-Fructose 6-phosphate => D-Fructose 1,6-bisphosphate. ATP + D-Fructose 6-phosphate <=> ADP + D-Fructose 1,6-bisphosphate (R00756, EC 2.7.1.11). Catalysed by 6-phosphofructokinase 1: CNJ01080.
(4) D-Fructose 1,6-bisphosphate <=> Glycerone phosphate + D-Glyceraldehyde 3-phosphate (R01068, EC 4.1.2.13). Catalysed by fructose-bisphosphate aldolase, class II: CNB00300, CNC01860.
(5) Glycerone phosphate <=> D-Glyceraldehyde 3-phosphate. D-Glyceraldehyde 3-phosphate <=> Glycerone phosphate (R01015, EC 5.3.1.1). Catalysed by triosephosphate isomerase (TIM): CNE05000.
(6) D-Glyceraldehyde 3-phosphate <=> 3-Phospho-D-glyceroyl phosphate. D-Glyceraldehyde 3-phosphate + Orthophosphate + NAD+ <=> 3-Phospho-D-glyceroyl phosphate + NADH + H+ (R01061, EC 1.2.1.12). Catalysed by glyceraldehyde 3-phosphate dehydrogenase (phosphorylating): CNF03160, CNI00320.
(7) 3-Phospho-D-glyceroyl phosphate <=> 3-Phospho-D-glycerate. ATP + 3-Phospho-D-glycerate <=> ADP + 3-Phospho-D-glyceroyl phosphate (R01512, EC 2.7.2.3). Catalysed by phosphoglycerate kinase: CNG02220.
(8) 3-Phospho-D-glycerate <=> 2-Phospho-D-glycerate. 2-Phospho-D-glycerate <=> 3-Phospho-D-glycerate (R01518, EC 5.4.2.12). Catalysed by 2,3-bisphosphoglycerate-independent phosphoglycerate mutase: CNK00280.
(9) 2-Phospho-D-glycerate <=> Phosphoenolpyruvate. 2-Phospho-D-glycerate <=> Phosphoenolpyruvate + H2O (R00658, EC 4.2.1.11). Catalysed by enolase 1/2/3: CNC00160, CNE00040, CNE05250.
(10) Phosphoenolpyruvate => Pyruvate. ATP + Pyruvate <=> ADP + Phosphoenolpyruvate (R00200, EC 2.7.1.40). Catalysed by pyruvate kinase: CNC03080.

Reaction sequence 3
(1) Acetyl-CoA + Oxaloacetate <=> Citrate. Citrate + CoA <=> Acetyl-CoA + H2O + Oxaloacetate (R00351, EC 2.3.3.1). Catalysed by citrate synthase: CNA00510.
(2) Citrate => Isocitrate. Citrate <=> cis-Aconitate + H2O (R01325, EC 4.2.1.3). Catalysed by aconitate hydratase: CND02620, CNG01590. Then: Isocitrate <=> cis-Aconitate + H2O (R01900, EC 4.2.1.3). Catalysed by aconitate hydratase: CND02620, CNG01590. Alternatively: Citrate <=> Isocitrate (R01324, EC 4.2.1.3). Catalysed by aconitate hydratase: CND02620, CNG01590.
(3) Isocitrate => 2-Oxoglutarate. Isocitrate + NADP+ <=> Oxalosuccinate + NADPH + H+ (R01899, EC 1.1.1.42). Catalysed by isocitrate dehydrogenase: CNB04090. Then: Oxalosuccinate <=> 2-Oxoglutarate + CO2 (R00268, EC 1.1.1.42). Catalysed by isocitrate dehydrogenase: CNB04090. Alternatively: Isocitrate + NADP+ <=> 2-Oxoglutarate + CO2 + NADPH + H+ (R00267, EC 1.1.1.42). Catalysed by isocitrate dehydrogenase: CNB04090. Alternatively: Isocitrate + NAD+ <=> 2-Oxoglutarate + CO2 + NADH + H+ (R00709, EC 1.1.1.41). Catalysed by isocitrate dehydrogenase (NAD+): CNA04610, CNJ02060.
(4) 2-Oxoglutarate + Enzyme N6-(lipoyl)lysine => [Dihydrolipoyllysine-residue succinyltransferase] S-succinyldihydrolipoyllysine. 2-Oxoglutarate + Thiamin diphosphate <=> 3-Carboxy-1-hydroxypropyl-ThPP + CO2 (R00621, EC 1.2.4.2). Catalysed by 2-oxoglutarate dehydrogenase E1 component: CNB01730. Then: 3-Carboxy-1-hydroxypropyl-ThPP + Enzyme N6-(lipoyl)lysine <=> [Dihydrolipoyllysine-residue succinyltransferase] S-succinyldihydrolipoyllysine + Thiamin diphosphate (R03316, EC 1.2.4.2). Catalysed by 2-oxoglutarate dehydrogenase E1 component: CNB01730. Alternatively: 2-Oxoglutarate + Enzyme N6-(lipoyl)lysine <=> [Dihydrolipoyllysine-residue succinyltransferase] S-succinyldihydrolipoyllysine + CO2 (R01700, EC 1.2.4.2). Catalysed by 2-oxoglutarate dehydrogenase E1 component: CNB01730.
(5) [Dihydrolipoyllysine-residue succinyltransferase] S-succinyldihydrolipoyllysine => Succinyl-CoA + Enzyme N6-(dihydrolipoyl)lysine. Succinyl-CoA + Enzyme N6-(dihydrolipoyl)lysine <=> CoA + [Dihydrolipoyllysine-residue succinyltransferase] S-succinyldihydrolipoyllysine (R02570, EC 2.3.1.61). Catalysed by 2-oxoglutarate dehydrogenase E2 component (dihydrolipoamide succinyltransferase): CNB00990.
(6) Enzyme N6-(dihydrolipoyl)lysine => Enzyme N6-(lipoyl)lysine. Enzyme N6-(dihydrolipoyl)lysine + NAD+ <=> Enzyme N6-(lipoyl)lysine + NADH + H+ (R07618, EC 1.8.1.4). Catalysed by dihydrolipoyl dehydrogenase: CND05840.
(7) Succinyl-CoA <=> Succinate. GTP + Succinate + CoA <=> GDP + Orthophosphate + Succinyl-CoA (R00432, EC 6.2.1.4). Catalysed by succinyl-CoA synthetase alpha subunit: CNG02080; succinyl-CoA synthetase beta subunit: CNA07260. Alternatively: ITP + Succinate + CoA <=> IDP + Orthophosphate + Succinyl-CoA (R00727, EC 6.2.1.4). Catalysed by succinyl-CoA synthetase alpha subunit: CNG02080; succinyl-CoA synthetase beta subunit: CNA07260.
(8) Succinate <=> Fumarate. Quinone + Succinate <=> Hydroquinone + Fumarate (R02164, EC 1.3.5.1). Catalysed by succinate dehydrogenase (ubiquinone) flavoprotein subunit: CNI03270; succinate dehydrogenase (ubiquinone) iron-sulfur subunit: CNG03480; succinate dehydrogenase (ubiquinone) cytochrome b560 subunit: CNA03530; succinate dehydrogenase (ubiquinone) membrane anchor subunit: CNB00800.
(9) Fumarate <=> (S)-Malate. (S)-Malate <=> Fumarate + H2O (R01082, EC 4.2.1.2). Catalysed by fumarate hydratase, class II: CNC01700.
(10) (S)-Malate <=> Oxaloacetate. (S)-Malate + NAD+ <=> Oxaloacetate + NADH + H+ (R00342, EC 1.1.1.37). Catalysed by malate dehydrogenase: CNG03100, CNG03490.

Reaction sequence 4
(1) Formaldehyde => Glycerone. D-Xylulose 5-phosphate + Formaldehyde <=> D-Glyceraldehyde 3-phosphate + Glycerone (R01440, EC 2.2.1.3). Catalysed by dihydroxyacetone synthase: CNE00140, CNM01730.
(2) Glycerone => Glycerone phosphate. ATP + Glycerone <=> ADP + Glycerone phosphate (R01011, EC 2.7.1.29). Catalysed by triose/dihydroxyacetone kinase / FAD-AMP lyase (cyclizing): CNA08050, CNC04180.
(3) Glycerone phosphate <=> D-Fructose 1,6-bisphosphate. Reaction R01068 (CNB00300, CNC01860), as in step 4 of reaction sequence 2.
(4) D-Fructose 1,6-bisphosphate => D-Fructose 6-phosphate. D-Fructose 1,6-bisphosphate + H2O <=> D-Fructose 6-phosphate + Orthophosphate (R00762, EC 3.1.3.11). Catalysed by fructose-1,6-bisphosphatase I: CNA00470.

Reaction sequence 5
(1) Acetyl-CoA + Oxaloacetate <=> Citrate. Reaction R00351 (CNA00510), as in step 1 of reaction sequence 3.
(2) Citrate => cis-Aconitate. Reaction R01325 (CND02620, CNG01590), as in step 2 of reaction sequence 3.
(3) cis-Aconitate => Isocitrate. Reaction R01900 (CND02620, CNG01590), as in step 2 of reaction sequence 3.
(4) Isocitrate => Glyoxylate. Isocitrate <=> Succinate + Glyoxylate (R00479, EC 4.1.3.1). Catalysed by isocitrate/methylisocitrate lyase: CNH03280.
(5) Acetyl-CoA + Glyoxylate <=> (S)-Malate. (S)-Malate + CoA <=> Acetyl-CoA + H2O + Glyoxylate (R00472, EC 2.3.3.9). Catalysed by malate synthase: CNH02910.
(6) (S)-Malate <=> Oxaloacetate. Reaction R00342 (CNG03100, CNG03490), as in step 10 of reaction sequence 3.

Reaction sequence 6
(1) Glycine + Lipoylprotein <=> [Protein]-S8-aminomethyldihydrolipoyllysine + CO2 (R03425, EC 1.4.4.2). Catalysed by glycine cleavage system P protein (glycine dehydrogenase): CNC01070.
(2) [Protein]-S8-aminomethyldihydrolipoyllysine + Tetrahydrofolate <=> Dihydrolipoylprotein + 5,10-Methylenetetrahydrofolate + Ammonia (R04125, EC 2.1.2.10). Catalysed by glycine cleavage system T protein (aminomethyltransferase): CNC04350.
(3) Dihydrolipoylprotein => Lipoylprotein. Dihydrolipoylprotein + NAD+ <=> Lipoylprotein + NADH + H+ (R03815, EC 1.8.1.4). Catalysed by dihydrolipoyl dehydrogenase: CND05840.
(4) From the substrate of step 2: Glycine + Tetrahydrofolate => Ammonia + 5,10-Methylenetetrahydrofolate. Glycine + Tetrahydrofolate + NAD+ <=> 5,10-Methylenetetrahydrofolate + Ammonia + CO2 + NADH + H+ (R01221, EC 1.4.1.27). Catalysed by glycine cleavage system P protein (glycine dehydrogenase): CNC01070; dihydrolipoyl dehydrogenase: CND05840; glycine cleavage system T protein (aminomethyltransferase): CNC04350; glycine cleavage system H protein: CNN00460.

Reaction sequence 7 (genes listed for only part of it)
(1) D-Ribulose 1,5-bisphosphate => 2-Phosphoglycolate + 3-Phospho-D-glycerate. Reaction R03140. No gene is listed for this step.
(2) 2-Phosphoglycolate => Glycolate. Reaction R01334. No gene is listed for this step.
(3) Glycolate + Oxygen <=> Glyoxylate + Hydrogen peroxide (R00475, EC 1.1.3.15). Catalysed by (S)-2-hydroxy-acid oxidase: CND02080.
(4) Hydrogen peroxide => Oxygen. 2 Hydrogen peroxide <=> Oxygen + 2 H2O (R00009, EC 1.11.1.6). Catalysed by catalase: CNA05600, CNH03740, CNL03740, CNL06020, CNL06340.
(5) From the product of step 3: Glyoxylate + L-Glutamate => 2-Oxoglutarate + Glycine. Glycine + 2-Oxoglutarate <=> Glyoxylate + L-Glutamate (R00372, EC 2.6.1.44). Catalysed by alanine-glyoxylate transaminase / serine-glyoxylate transaminase / serine-pyruvate transaminase: CNL05470.
Alternative to step 5: Glyoxylate => Glycine. L-Alanine + Glyoxylate <=> Pyruvate + Glycine (R00369, EC 2.6.1.44). Catalysed by alanine-glyoxylate transaminase / serine-glyoxylate transaminase / serine-pyruvate transaminase: CNL05470.
(6) Glycine => L-Serine. 5,10-Methylenetetrahydrofolate + Glycine + H2O <=> Tetrahydrofolate + L-Serine (R00945, EC 2.1.2.1). Catalysed by glycine hydroxymethyltransferase: CNJ00410.
(7) L-Serine + Glyoxylate <=> Hydroxypyruvate + Glycine (R00588, EC 2.6.1.45). Catalysed by alanine-glyoxylate transaminase / serine-glyoxylate transaminase / serine-pyruvate transaminase: CNL05470.
(8) Hydroxypyruvate => D-Glycerate. Reaction R01388 or R01392. No gene is listed for this step.
(9) D-Glycerate => 3-Phospho-D-glycerate. ATP + D-Glycerate <=> ADP + 3-Phospho-D-glycerate (R01514, EC 2.7.1.31). Catalysed by D-glycerate 3-kinase: CNI00210.
(10) From the product of step 7: Glycine => Ammonia. Reaction R01221 (CNC01070, CND05840, CNC04350, CNN00460), as in step 4 of reaction sequence 6.

Reaction sequence 8 (genes listed for only part of it)
(1) Propanoyl-CoA => Propenoyl-CoA. Propanoyl-CoA + Oxygen <=> Propenoyl-CoA + Hydrogen peroxide (R12356, EC 1.3.3.6). Catalysed by acyl-CoA oxidase: CNG00320.
(2) Propenoyl-CoA => 3-Hydroxypropionyl-CoA. 3-Hydroxypropionyl-CoA <=> Propenoyl-CoA + H2O (R03045, EC 4.2.1.17, 4.2.1.-). Catalysed by enoyl-CoA hydratase: CNI00240; multifunctional beta-oxidation protein: CNF02530.
(3) 3-Hydroxypropionyl-CoA => 3-Hydroxypropanoate. 3-Hydroxypropanoate + CoA <=> 3-Hydroxypropionyl-CoA + H2O (R03158, EC 3.1.2.4). Catalysed by 3-hydroxyisobutyryl-CoA hydrolase: CNA02940.
(4) 3-Hydroxypropanoate => 3-Oxopropanoate. Reaction R01608. No gene is listed for this step.
(5) 3-Oxopropanoate => Acetyl-CoA. 3-Oxopropanoate + CoA + NAD+ <=> Acetyl-CoA + CO2 + NADH + H+ (R00705, EC 1.2.1.18, 1.2.1.27). Catalysed by malonate-semialdehyde dehydrogenase (acetylating) / methylmalonate-semialdehyde dehydrogenase: CND02030, CNI01990. Alternatively: 3-Oxopropanoate + CoA + NADP+ <=> Acetyl-CoA + CO2 + NADPH + H+ (R00706, EC 1.2.1.18). Catalysed by malonate-semialdehyde dehydrogenase (acetylating) / methylmalonate-semialdehyde dehydrogenase: CND02030, CNI01990.

Reaction sequence 9 (genes listed for only part of it)
(1) 3-Phospho-D-glycerate => 3-Phosphonooxypyruvate. 3-Phospho-D-glycerate + NAD+ <=> 3-Phosphonooxypyruvate + NADH + H+ (R01513, EC 1.1.1.95). Catalysed by D-3-phosphoglycerate dehydrogenase / 2-oxoglutarate reductase: CNA07520.
(2) 3-Phosphonooxypyruvate => O-Phospho-L-serine. O-Phospho-L-serine + 2-Oxoglutarate <=> 3-Phosphonooxypyruvate + L-Glutamate (R04173, EC 2.6.1.52). Catalysed by phosphoserine aminotransferase: CNH00670.
(3) O-Phospho-L-serine => L-Serine. Reaction R00582. No gene is listed for this step.

Reaction sequence 10 (genes listed for only part of it)
(1) Phosphoenolpyruvate => Oxaloacetate. Reaction R00345. No gene is listed for this step.
(2) Oxaloacetate <=> L-Aspartate. L-Aspartate + 2-Oxoglutarate <=> Oxaloacetate + L-Glutamate (R00355, EC 2.6.1.1). Catalysed by aspartate aminotransferase, mitochondrial: CNM00360, CNM00950.
(3) L-Aspartate <=> Oxaloacetate. Reaction R00355 (CNM00360, CNM00950), as in step 2 of reaction sequence 10.
(4) Oxaloacetate => Phosphoenolpyruvate. ATP + Oxaloacetate <=> ADP + Phosphoenolpyruvate + CO2 (R00341, EC 4.1.1.49). Catalysed by phosphoenolpyruvate carboxykinase (ATP): CNI03590.

Further reactions
Crotonoyl-CoA <=> (S)-3-Hydroxybutanoyl-CoA. (S)-3-Hydroxybutanoyl-CoA <=> Crotonoyl-CoA + H2O (R03026, EC 4.2.1.17). Catalysed by enoyl-CoA hydratase: CNI00240.
Acetoacetyl-CoA <=> Acetyl-CoA. 2 Acetyl-CoA <=> CoA + Acetoacetyl-CoA (R00238, EC 2.3.1.9). Catalysed by acetyl-CoA C-acetyltransferase: CNC05280.
D-Erythrose 4-phosphate + Glycerone phosphate => Sedoheptulose 1,7-bisphosphate. Sedoheptulose 1,7-bisphosphate <=> Glycerone phosphate + D-Erythrose 4-phosphate (R01829, EC 4.1.2.13). Catalysed by fructose-bisphosphate aldolase, class II: CNB00300, CNC01860.
Pyruvate => Oxaloacetate. ATP + Pyruvate + HCO3- <=> ADP + Orthophosphate + Oxaloacetate (R00344, EC 6.4.1.1). Catalysed by pyruvate carboxylase: CNF00650.
(S)-Malate <=> Pyruvate. (S)-Malate + NAD+ <=> Pyruvate + CO2 + NADH + H+ (R00214, EC 1.1.1.38). Catalysed by malate dehydrogenase (oxaloacetate-decarboxylating): CNF03780, CNI02230.
Pyruvate <=> L-Alanine. L-Alanine + 2-Oxoglutarate <=> Pyruvate + L-Glutamate (R00258, EC 2.6.1.2). Catalysed by alanine transaminase: CNG01490.
Acetate <=> Acetyl phosphate. ATP + Acetate <=> ADP + Acetyl phosphate (R00315, EC 2.7.2.1). Catalysed by acetate kinase: CNN01560.
Acetate => Acetyl-CoA. ATP + Acetate + CoA <=> AMP + Diphosphate + Acetyl-CoA (R00235, EC 6.2.1.1). Catalysed by acetyl-CoA synthetase: CNA07740.
(S)-Malate <=> Pyruvate + CO2. (S)-Malate + NADP+ <=> Pyruvate + CO2 + NADPH + H+ (R00216, EC 1.1.1.40). Catalysed by malate dehydrogenase (oxaloacetate-decarboxylating)(NADP+): CNN01010.
O-Acetyl-L-serine + Hydrogen sulfide => L-Cysteine. O-Acetyl-L-serine + Hydrogen sulfide <=> L-Cysteine + Acetate (R00897, EC 2.5.1.47). Catalysed by cysteine synthase: CNH02520, CNL05880.
D-Ribose 5-phosphate <=> 5-Phospho-alpha-D-ribose 1-diphosphate. ATP + D-Ribose 5-phosphate <=> AMP + 5-Phospho-alpha-D-ribose 1-diphosphate (R01049, EC 2.7.6.1). Catalysed by ribose-phosphate pyrophosphokinase: CNG02440, CNH00330.
Pyruvate => Acetyl-CoA. Pyruvate + CoA + NAD+ <=> Acetyl-CoA + CO2 + NADH + H+ (R00209, EC 1.2.1.104). Catalysed by pyruvate dehydrogenase E1 component subunit alpha: CNF04450; pyruvate dehydrogenase E1 component subunit beta: CNL05600; dihydrolipoyl dehydrogenase: CND05840; pyruvate dehydrogenase E2 component (dihydrolipoyllysine-residue acetyltransferase): CND02450.
Butanoyl-CoA => Crotonoyl-CoA. Butanoyl-CoA + FAD <=> FADH2 + Crotonoyl-CoA (R01175, EC 1.3.3.6). Catalysed by acyl-CoA oxidase: CNG00320.
(S)-3-Hydroxybutanoyl-CoA <=> Acetoacetyl-CoA. (S)-3-Hydroxybutanoyl-CoA + NADP+ <=> Acetoacetyl-CoA + NADPH + H+ (R01976, EC 1.1.1.157). Catalysed by 3-hydroxybutyryl-CoA dehydrogenase: CNG04300.
2-Oxoglutarate => Succinyl-CoA. 2-Oxoglutarate + CoA + NAD+ <=> Succinyl-CoA + CO2 + NADH + H+ (R08549, EC 1.2.1.105). Catalysed by 2-oxoglutarate dehydrogenase E1 component: CNB01730; dihydrolipoyl dehydrogenase: CND05840; 2-oxoglutarate dehydrogenase E2 component (dihydrolipoamide succinyltransferase): CNB00990.
alpha-D-Glucose 6-phosphate <=> beta-D-Fructose 6-phosphate (R02740, EC 5.3.1.9). Catalysed by glucose-6-phosphate isomerase: CNB04050.
L-Serine => Ammonia + Pyruvate. L-Serine <=> Pyruvate + Ammonia (R00220, EC 4.3.1.17, 4.3.1.19). Catalysed by threonine dehydratase: CNK01420; L-serine/L-threonine ammonia-lyase: CNE02390, CNK00180.
Formate => CO2. Formate + NAD+ <=> H+ + CO2 + NADH (R00519, EC 1.17.1.9). Catalysed by formate dehydrogenase: CNF03470.
D-Gluconic acid => 6-Phospho-D-gluconate. ATP + D-Gluconic acid <=> ADP + 6-Phospho-D-gluconate (R01737, EC 2.7.1.12). Catalysed by gluconokinase: CNC00400.
Formaldehyde => Formate. S-Formylglutathione + H2O <=> Formate + Glutathione (R00527, EC 3.1.2.12). Catalysed by S-formylglutathione hydrolase: CNM01720.
Formaldehyde => Formate. S-(Hydroxymethyl)glutathione + NAD+ <=> S-Formylglutathione + NADH + H+ (R06983, EC 1.1.1.284). Catalysed by S-(hydroxymethyl)glutathione dehydrogenase / alcohol dehydrogenase: CNM01690.
D-Glucono-1,5-lactone => D-Gluconic acid. D-Glucono-1,5-lactone + H2O <=> D-Gluconic acid (R01519, EC 3.1.1.17). Catalysed by gluconolactonase: CNJ01840.

The pathway described above: Carbon metabolism - Cryptococcus deneoformans JEC21
KEGG pathway cne01200
Class: Pathway map

Modules complete in this genome
Formaldehyde assimilation, xylulose monophosphate pathway (M00344)
Citrate cycle, first carbon oxidation, oxaloacetate => 2-oxoglutarate (M00010)
Citrate cycle, second carbon oxidation, 2-oxoglutarate => oxaloacetate (M00011)
Glyoxylate cycle (M00012)
Glycolysis, core module involving three-carbon compounds (M00002)
Pentose phosphate pathway (Pentose phosphate cycle) (M00004)
PRPP biosynthesis, ribose-5P => PRPP (M00005)
Pentose phosphate pathway, oxidative phase, glucose-6P => ribulose-5P (M00006)
Glycolysis (Embden-Meyerhof pathway), glucose => pyruvate (M00001)
Pentose phosphate pathway, non-oxidative phase, fructose-6P => ribose-5P (M00007)
Citrate cycle (TCA cycle, Krebs cycle) (M00009)
Glycine cleavage system (M00621)
Pyruvate oxidation, pyruvate => acetyl-CoA (M00307)
